Inositol phosphate metabolism - Acinetobacter baumannii AB031
KEGG pathway abaa00562
Organism: Acinetobacter baumannii AB031 (Prokaryotes > Bacteria > other Gammaproteobacteria > Acinetobacter)
Projected from a reference pathway through KEGG orthologs, so not all of it need apply to this organism.
Class: Metabolism > Carbohydrate metabolism

## Reactions
1D-myo-Inositol 3-phosphate => myo-Inositol. 1D-myo-Inositol 3-phosphate + H2O <=> myo-Inositol + Orthophosphate (R01187, EC 3.1.3.25). Catalysed by myo-inositol-1(or 4)-monophosphatase: IX88_00295.
1-Phosphatidyl-D-myo-inositol => Inositol 1-phosphate. 1-Phosphatidyl-D-myo-inositol + H2O <=> Inositol 1-phosphate + 1,2-Diacyl-sn-glycerol (R03332, EC 3.1.4.3). Catalysed by phospholipase C: IX88_02540, IX88_12760.
Inositol 1-phosphate => myo-Inositol. Inositol 1-phosphate + H2O <=> myo-Inositol + Orthophosphate (R01185, EC 3.1.3.25). Catalysed by myo-inositol-1(or 4)-monophosphatase: IX88_00295.
3-Oxopropanoate => Acetyl-CoA. 3-Oxopropanoate + CoA + NAD+ <=> Acetyl-CoA + CO2 + NADH + H+ (R00705, EC 1.2.1.18, 1.2.1.27). Catalysed by malonate-semialdehyde dehydrogenase (acetylating) / methylmalonate-semialdehyde dehydrogenase: IX88_02815, IX88_13800.
3-Oxopropanoate => Acetyl-CoA. 3-Oxopropanoate + CoA + NADP+ <=> Acetyl-CoA + CO2 + NADPH + H+ (R00706, EC 1.2.1.18). Catalysed by malonate-semialdehyde dehydrogenase (acetylating) / methylmalonate-semialdehyde dehydrogenase: IX88_02815, IX88_13800.
Glycerone phosphate => D-Glyceraldehyde 3-phosphate. D-Glyceraldehyde 3-phosphate <=> Glycerone phosphate (R01015, EC 5.3.1.1). Catalysed by triosephosphate isomerase (TIM): IX88_03945.
myo-Inositol 4-phosphate => myo-Inositol. myo-Inositol 4-phosphate + H2O <=> myo-Inositol + Orthophosphate (R01186, EC 3.1.3.25). Catalysed by myo-inositol-1(or 4)-monophosphatase: IX88_00295.
